Glycerolipid metabolism in Lactococcus garvieae (strain Lg2)
Subsystem of Path2Models BMID000000142450, a genome-scale metabolic model of Lactococcus garvieae (strain Lg2). It holds 8 reactions and 7 genes.
The model assigns no subsystems; reactions are grouped by the KEGG pathway of their KEGG reaction, so a group may be only a fragment of its pathway. Arrows are two-way because the pipeline did not curate directions.

- H(+) + 3-phospho-D-glycerate + ADP ⇌ D-glycerate + ATP in the intracellular. ATP:(R)-glycerate 3-phosphotransferase (EC 2.7.1.31), encoded by LCGL_0594.
- H(+) + UDP + 3-D-Glucosyl-1,2-diacylglycerol ⇌ UDP-D-glucose(2-) + 1,2-diacyl-sn-glycerol in the intracellular. UDPglucose:1,2-diacylglycerol 3-D-glucosyltransferase (EC 2.4.1.157), encoded by LCGL_1860.
- H(+) + a 1,2-diacylglycerol-3-phosphate + ADP ⇌ ATP + 1,2-diacyl-sn-glycerol in the intracellular. ATP:1,2-diacylglycerol 3-phosphotransferase (EC 2.7.1.107), encoded by LCGL_0797.
- 1,2-diacyl-sn-glycerol + phosphate ⇌ a 1,2-diacylglycerol-3-phosphate + H2O in the intracellular. 1,2-diacyl-sn-glycerol 3-phosphate phosphohydrolase (EC 3.1.3.4, 3.1.3.81), encoded by LCGL_0797.
- a 1,2-diacylglycerol-3-phosphate + CoA ⇌ 1-acyl-sn-glycerol 3-phosphate + acyl-CoA in the intracellular. acyl-CoA:1-acyl-sn-glycerol-3-phosphate 2-O-acyltransferase (EC 2.3.1.51), encoded by LCGL_0061.
- CoA + 1-acyl-sn-glycerol 3-phosphate ⇌ acyl-CoA + sn-glycerol 3-phosphate(2-) in the intracellular. acyl-CoA:sn-glycerol-3-phosphate 1-O-acyltransferase (EC 2.3.1.15), encoded by LCGL_0039 or LCGL_1319.
- H(+) + sn-glycerol 3-phosphate(2-) + ADP ⇌ ATP + alditol in the intracellular. ATP:glycerol 3-phosphotransferase (EC 2.7.1.30), encoded by LCGL_0809.
- H2O + sn-glycerol 3-phosphate(2-) ⇌ alditol + phosphate in the intracellular. sn-glycerol-3-phosphate phosphohydrolase (EC 3.1.3.21), encoded by LCGL_0809.

Genes: LCGL_0594, LCGL_1860, LCGL_0061, LCGL_0039, LCGL_1319, LCGL_0809, LCGL_0797